One subsystem of AGORA2 Escherichia coli 96 0428, a genome-scale metabolic model of Escherichia coli 96 0428, version 2.01: 4 reactions and 7 genes.

- (R)-5-Diphosphomevalonate + ATP → ADP + CO2 + Isopentenyl diphosphate + phosphate in the cytosol. Diphosphomevalonate Decarboxylase, Cytosol, encoded by WP_000137640.1.
- Isopentenyl diphosphate ⇌ Dimethylallyl diphosphate in the cytosol. Isopentenyl-Diphosphate D-Isomerase (EC 5.3.3.2), encoded by BE38_RS07095 or WP_001192814.1.
- Farnesyl diphosphate ⇌ alpha-Farnesene + Diphosphate in the cytosol. (2E,6E)-farnesyl-diphosphate diphosphate-lyase(alpha-farnesene-forming), encoded by BE38_RS09710 or WP_001297933.1.
- ATP + (R)-mevalonate → (R)-5-phosphonatomevalonate(3-) + ADP + H+ in the cytosol. Mevalonate Kinase (ATP) Cytosol, encoded by WP_001219315.1 or BE38_RS09570.

Subsystem: Squalene and cholesterol synthesis